Pseudomonas aeruginosa PA14 (Biobuilder-ai/coculture_Bmeg_Paer): Pyruvate metabolism
Organism: Pseudomonas aeruginosa UCBPP-PA14
7 reactions and 12 genes.
The model file names no subsystems; reactions are grouped by the subsystem or pathway that their identifiers have in BiGG, VMH, KEGG or MetaCyc, so a group may be only a fragment of its pathway.

- Acetate + ATP <-> Acetyl phosphate + ADP in the cytosol. Acetate kinase (EC 2.7.2.15, 2.7.2.1), encoded by PA14_53470.
- Acetyl-CoA + Phosphate <-> Acetyl phosphate + CoA in the cytosol. Phosphotransacetylase (EC 2.3.1.8), encoded by PA14_53480.
- Acetate + ATP + CoA -> Acetyl-CoA + AMP + Diphosphate in the cytosol. Acetyl-CoA synthetase (EC 6.2.1.1, 6.2.1.16), encoded by PA14_52800 or PA14_62630 or PA14_38690 or PA14_31500.
- Acetaldehyde + H+ + NADH -> Ethanol + NAD+ in the cytosol. Alcohol dehydrogenase  reverse rxn  acetaldehyde   ethanol (EC 1.1.1.71, 1.1.1.1), encoded by PA14_71630.
- D-Lactate + NAD+ <-> H+ + NADH + Pyruvate in the cytosol. D-lactate dehydrogenase (EC 1.1.1.28), encoded by PA14_52270.
- H+ + Oxaloacetate -> CO2 + Pyruvate in the cytosol. Oxaloacetate decarboxylase (EC 4.1.1.3, 1.1.1.38, 1.1.1.40), encoded by PA14_64440.
- Hydroxy ethyl Thiamin diphosphate + Lipoamide -> S-Acetyldihydrolipoamide + Thiamine diphosphate + 3 H+ in the cytosol. 2-alpha-Hydroxyethylthiamine diphosphate lipoamide (EC 2.2.1.6, 1.2.4.1), encoded by (PA14_19910 and PA14_19900) or PA14_66290.